Nitrogen cycle - Citrobacter sp. CFNIH10
KEGG pathway cir01310
Organism: Citrobacter sp. CFNIH10 (Prokaryotes > Bacteria > Enterobacteria > Citrobacter)
The steps and any description are KEGG's general ones. This genome's genes are matched to them by orthology.
Class: Pathway map

Dissimilatory nitrate reduction, nitrate => ammonia (module M00530, complete in this genome)
1) Nitrate => Nitrite. Nitrite + Acceptor + H2O <=> Nitrate + Reduced acceptor (R00798, EC 1.7.99.-). Catalysed by nitrate reductase / nitrite oxidoreductase, alpha subunit: C2U53_22270, C2U53_23385; nitrate reductase / nitrite oxidoreductase, beta subunit: narH (C2U53_22275), narH (C2U53_23380); nitrate reductase gamma subunit: narI (C2U53_22285), narI (C2U53_23370); nitrate reductase (cytochrome): C2U53_27010; nitrate reductase (cytochrome), electron transfer subunit: napB (C2U53_26995). Alternatively: Nitrate + Hydroquinone <=> Nitrite + Quinone + H2O (R09497, EC 1.7.5.1). Catalysed by nitrate reductase / nitrite oxidoreductase, alpha subunit: C2U53_22270, C2U53_23385; nitrate reductase / nitrite oxidoreductase, beta subunit: narH; nitrate reductase gamma subunit: narI. Alternatively: 2 Ferrocytochrome + Nitrate <=> 2 Ferricytochrome + Nitrite + H2O (R03071, EC 1.9.6.1). Catalysed by nitrate reductase (cytochrome): C2U53_27010.
2) Nitrite => Ammonia. Ammonia + 3 NAD+ + 2 H2O <=> Nitrite + 3 NADH + 3 H+ (R00787, EC 1.7.1.15). Catalysed by nitrite reductase (NADH) large subunit: C2U53_07500; nitrite reductase (NADH) small subunit: nirD (C2U53_07505). Alternatively: Ammonia + 2 H2O + 6 Ferricytochrome c <=> Nitrite + 6 Ferrocytochrome c + 6 H+ (R05712, EC 1.7.2.2). Catalysed by nitrite reductase (cytochrome c-552): nrfA (C2U53_11985).

Modules complete in this genome
Dissimilatory nitrate reduction, nitrate => ammonia (M00530)
